Aminobenzoate degradation in Streptomyces bingchenggensis (strain BCW-1)
Subsystem of Path2Models BMID000000140313, a genome-scale metabolic model of Streptomyces bingchenggensis (strain BCW-1). It holds 20 reactions and 41 genes.
The model assigns no subsystems; reactions are grouped by the KEGG pathway of their KEGG reaction, so a group may be only a fragment of its pathway. Arrows are two-way because the pipeline did not curate directions.

- H2O + crotonoyl-CoA(4-) ⇌ (S)-3-hydroxybutanoyl-CoA(4-) in the intracellular. (S)-3-Hydroxybutanoyl-CoA hydro-lyase (EC 4.2.1.-, 4.2.1.116, 4.2.1.17, 4.2.1.55), encoded by SBI_01088 or SBI_01673 or SBI_01731 or SBI_02642 or SBI_04870 or MetaCyc_GHKA_1089_MONOMER or MetaCyc_GHKA_1674_MONOMER or MetaCyc_GHKA_1732_MONOMER or MetaCyc_GHKA_2637_MONOMER or MetaCyc_GHKA_3221_MONOMER or MetaCyc_GHKA_3679_MONOMER or MetaCyc_GHKA_4110_MONOMER or MetaCyc_GHKA_4601_MONOMER or MetaCyc_GHKA_4625_MONOMER or MetaCyc_GHKA_4899_MONOMER or MetaCyc_GHKA_6368_MONOMER or MetaCyc_GHKA_8232_MONOMER or MetaCyc_GHKA_8733_MONOMER or MetaCyc_GHKA_9921_MONOMER or MetaCyc_GHKA_9929_MONOMER.
- H2O + 4-nitrophenyl phosphate ⇌ H(+) + 4-nitrophenolate + phosphate in the intracellular. 4-Nitrophenyl phosphate phosphohydrolase (EC 3.1.3.1, 3.1.3.2, 3.1.3.41), encoded by SBI_00130 or SBI_07659 or SBI_08831 or SBI_09115.
- H2O + paraoxon ⇌ 2 H(+) + diethylphosphate + 4-nitrophenolate in the intracellular. R05548 (EC 3.1.8.1), encoded by MetaCyc_GHKA_9370_MONOMER.
- H2O + diethylthiophosphate ⇌ H(+) + diethylphosphate + hydrogen sulfide in the intracellular. R05486, no gene assigned.
- H2O + parathion ⇌ 2 H(+) + diethylthiophosphate + 4-nitrophenolate in the intracellular. R05421 (EC 3.1.8.1), encoded by MetaCyc_GHKA_9370_MONOMER.
- H2O + Benzoyl phosphate ⇌ 2 H(+) + benzoate + phosphate in the intracellular. Benzoyl phosphate phosphohydrolase (EC 3.6.1.7), encoded by SBI_03486.
- H2O + benzamide ⇌ NH4(+) + benzoate in the intracellular. Acylamide aminohydrolase (EC 3.5.1.13, 3.5.1.4, 3.5.5.1), encoded by SBI_00715 or SBI_02248 or SBI_04247 or SBI_04686.
- 3 H(+) + NADH(2-) + anthranilate + dioxygen ⇌ CO(2) + NH4(+) + catechol + NAD(+) in the intracellular. Anthranilate,NADH:oxygen oxidoreductase (1,2-hydroxylating, deaminating, decarboxylating) (EC 1.14.12.1), encoded by SBI_00365 or SBI_02592 or SBI_08050.
- 3 H(+) + anthranilate + dioxygen + NADPH ⇌ CO(2) + NH4(+) + catechol + NADP(+) in the intracellular. Anthranilate,NADPH:oxygen oxidoreductase (1,2-hydroxylating, deaminating, decarboxylating) (EC 1.14.12.1), encoded by SBI_00365 or SBI_02592 or SBI_08050.
- H2O + 2 NADP(+) + 2-Amino-5-oxo-cyclohex-1-enecarboxy-CoA ⇌ H(+) + anthraniloyl-CoA(4-) + dioxygen + 2 NADPH in the intracellular. anthranilyl-CoA,NADH:oxygen oxidoreductase (de-aromatizing) (EC 1.14.13.40), encoded by SBI_03207.
- H2O + 2 NAD(+) + 2-Amino-5-oxo-cyclohex-1-enecarboxy-CoA ⇌ H(+) + 2 NADH(2-) + anthraniloyl-CoA(4-) + dioxygen in the intracellular. anthranilyl-CoA,NADH:oxygen oxidoreductase (de-aromatizing) (EC 1.14.13.40), encoded by SBI_03207.
- diphosphate(3-) + anthraniloyl-CoA(4-) + AMP ⇌ CoA + anthranilate + ATP in the intracellular. Anthranilate:CoA ligase (AMP-forming) (EC 6.2.1.32), encoded by SBI_03204.
- H2O + 3,4-dihydroxybenzoate + formaldehyde + NAD(+) ⇌ H(+) + NADH(2-) + dioxygen + vanillate in the intracellular. vanillate:oxygen oxidoreductase (demethylating) (EC 1.14.13.82), encoded by SBI_06460 or SBI_09696.
- H2O + vanillin + NAD(+) ⇌ 2 H(+) + NADH(2-) + vanillate in the intracellular. vanillin:NAD oxidoreductase (EC 1.2.1.67), no gene assigned.
- H(+) + cob(I)alamin + vanillate ⇌ 3,4-dihydroxybenzoate + Methylcobalamin in the intracellular. R07668 (EC 2.1.1.-), encoded by SBI_06460 or SBI_09696.
- 3,4-dihydroxybenzoate + 5-methyltetrahydrofolate(2-) ⇌ (6S)-5,6,7,8-tetrahydrofolate + vanillate in the intracellular. RXN-2.c (EC 2.1.1.-), encoded by SBI_06460 or SBI_09696 or MetaCyc_GHKA_9778_MONOMER.
- H2O + NADP(+) + 4-hydroxybenzaldehyde ⇌ 2 H(+) + 4-hydroxybenzoate + NADPH in the intracellular. 4-Hydroxybenzaldehyde:NADP+ oxidoreductase (EC 1.2.1.-, 1.2.1.64, 1.2.1.7), no gene assigned.
- diphosphate(3-) + AMP + 4-hydroxybenzoyl-CoA(4-) ⇌ CoA + 4-hydroxybenzoate + ATP in the intracellular. 4-Hydroxybenzoate:CoA ligase (AMP-forming) (EC 6.2.1.27), encoded by MetaCyc_GHKA_4900_MONOMER.
- (S)-mandelate ⇌ (R)-mandelate in the intracellular. mandelate racemase (EC 5.1.2.2), encoded by MetaCyc_GHKA_753_MONOMER.
- 2 H(+) + reduced ferredoxin + 4-hydroxybenzoyl-CoA(4-) ⇌ oxidized ferredoxin + H2O + benzoyl-CoA in the intracellular. benzoyl-CoA:acceptor oxidoreductase (EC 1.3.7.9), encoded by MetaCyc_GHKA_8399_MONOMER.